Path2Models BMID000000140926: Brassinosteroid biosynthesis
Organism: Geobacter metallireducens (strain GS-15 / ATCC 53774 / DSM 7210)
1 reaction and 1 gene.
The model assigns no subsystems; reactions are grouped by the KEGG pathway of their KEGG reaction, so a group may be only a fragment of its pathway. Arrows are two-way because the pipeline did not curate directions.

1. 3-beta-hydroxysteroid dehydrogenase, EC 1.1.1.-, 1.1.1.145
   H(+) + NADH(2-) + campest-4-en-3-one <=> campest-4-en-3beta-ol + NAD(+)  (intracellular)
   Genes: MetaCyc_GHNY_830_MONOMER